filtered-Reactions.tbl (DriesClose/Validation-PaRMMoSaHN): heterolactic fermentation
Organism: an organism or community that the file does not name
43 reactions and 23 genes.

- ATP + D-Glucose -> H+ + ADP + D-glucose-6-phosphate in the cytosol. ATP:D-glucose 6-phosphotransferase (EC 2.7.1.1, 2.7.1.2), encoded by HFBJIN_24080 or HFBJIN_24985.
- D-glucose-6-phosphate <-> D-fructose-6-phosphate in the cytosol. D-glucose-6-phosphate aldose-ketose-isomerase (EC 5.3.1.9), encoded by HFBJIN_01820.
- beta-D-Glucose 6-phosphate <-> D-fructose-6-phosphate in the cytosol. beta-D-Glucose 6-phosphate ketol-isomerase (EC 5.3.1.9), encoded by HFBJIN_01820.
- D-glucose-6-phosphate <-> beta-D-Glucose 6-phosphate in the cytosol. alpha-D-Glucose 6-phosphate ketol-isomerase (EC 5.3.1.9), encoded by HFBJIN_01820.
- 2-Phospho-D-glycerate <-> H2O + Phosphoenolpyruvate in the cytosol. 2-phospho-D-glycerate hydro-lyase (phosphoenolpyruvate-forming) (EC 4.2.1.11), encoded by HFBJIN_03275 or HFBJIN_14035.
- H+ + ADP + Phosphoenolpyruvate -> Pyruvate + ATP in the cytosol. ATP:pyruvate 2-O-phosphotransferase (EC 2.7.1.40), encoded by HFBJIN_02740 or HFBJIN_24670.
- NAD + L-Lactate <-> H+ + Pyruvate + NADH in the cytosol. (S)-Lactate:NAD+ oxidoreductase (EC 1.1.1.27), encoded by HFBJIN_05510 or HFBJIN_14420 or HFBJIN_20700 or HFBJIN_25060.
- H+ + Phosphoenolpyruvate + GDP -> Pyruvate + GTP in the cytosol. GTP:pyruvate 2-O-phosphotransferase (EC 2.7.1.40), encoded by HFBJIN_02740 or HFBJIN_24670.
- H+ + Phosphoenolpyruvate + CDP -> Pyruvate + CTP in the cytosol. CTP:pyruvate 2-O-phosphotransferase (EC 2.7.1.40), encoded by HFBJIN_02740 or HFBJIN_24670.
- H+ + UDP + Phosphoenolpyruvate -> Pyruvate + UTP in the cytosol. UTP:pyruvate 2-O-phosphotransferase (EC 2.7.1.40), encoded by HFBJIN_02740 or HFBJIN_24670.
- H+ + Phosphoenolpyruvate + IDP -> Pyruvate + ITP in the cytosol. ITP:pyruvate 2-O-phosphotransferase (EC 2.7.1.40), encoded by HFBJIN_02740 or HFBJIN_24670.
- H+ + Phosphoenolpyruvate + dADP -> Pyruvate + dATP in the cytosol. dATP:pyruvate 2-O-phosphotransferase (EC 2.7.1.40), encoded by HFBJIN_02740 or HFBJIN_24670.
- H+ + Phosphoenolpyruvate + dGDP -> Pyruvate + dGTP in the cytosol. dGTP:pyruvate 2-O-phosphotransferase (EC 2.7.1.40), encoded by HFBJIN_02740 or HFBJIN_24670.
- H+ + Phosphoenolpyruvate + NDP -> Pyruvate + NTP in the cytosol. NTP:pyruvate O2-phosphotransferase (EC 2.7.1.40), encoded by HFBJIN_02740 or HFBJIN_24670.
- NAD + Ethanol <-> H+ + NADH + Acetaldehyde in the cytosol. Ethanol:NAD+ oxidoreductase (EC 1.1.1.1), encoded by HFBJIN_01535 or HFBJIN_08875 or HFBJIN_11365.
- NAD + CoA + Acetaldehyde <-> H+ + NADH + Acetyl-CoA in the cytosol. acetaldehyde:NAD+ oxidoreductase (CoA-acetylating) (EC 1.2.1.10), encoded by HFBJIN_01535 or HFBJIN_08875 or HFBJIN_11365.
- Phosphate + Acetyl-CoA <-> CoA + Acetylphosphate in the cytosol. acetyl-CoA:phosphate acetyltransferase (EC 2.3.1.8), encoded by HFBJIN_06550.
- NAD + Glycerol <-> H+ + NADH + D-Glyceraldehyde in the cytosol. Glycerol:NAD+ oxidoreductase (EC 1.1.1.1), encoded by HFBJIN_01535 or HFBJIN_08875 or HFBJIN_09995 or HFBJIN_11365 or HFBJIN_12605 or HFBJIN_20295.
- Phosphate + NAD + Glyceraldehyde3-phosphate <-> H+ + NADH + 1,3-Bisphospho-D-glycerate in the cytosol. D-Glyceraldehyde-3-phosphate:NAD+ oxidoreductase(phosphorylating) (EC 1.2.1.12), encoded by HFBJIN_03250.
- ATP + 3-Phosphoglycerate <-> ADP + 1,3-Bisphospho-D-glycerate in the cytosol. ATP:3-phospho-D-glycerate 1-phosphotransferase (EC 2.7.2.3), encoded by HFBJIN_03255.
- NAD + CoA + Butanal <-> H+ + NADH + Butyryl-CoA in the cytosol. butanal:NAD+ oxidoreductase (CoA-acylating) (EC 1.2.1.57), encoded by HFBJIN_01535 or HFBJIN_08875 or HFBJIN_11365.
- D-Ribulose5-phosphate <-> D-Xylulose5-phosphate in the cytosol. D-Ribulose-5-phosphate 3-epimerase (EC 5.1.3.1), encoded by HFBJIN_03000 or HFBJIN_06495.
- beta-D-Glucose + ATP -> H+ + ADP + beta-D-Glucose 6-phosphate in the cytosol. ATP:beta-D-glucose 6-phosphotransferase (EC 2.7.1.1, 2.7.1.2), encoded by HFBJIN_24080 or HFBJIN_24985.
- NAD + Retinol <-> H+ + NADH + Retinal in the cytosol. Retinol:NAD+ oxidoreductase (EC 1.1.1.1), encoded by HFBJIN_01535 or HFBJIN_08875 or HFBJIN_11365.
- H+ + NADH + Propanal <-> NAD + Optal in the cytosol. Propane-1,3-diol:NAD+ 1-oxidoreductase (EC 1.1.1.1), encoded by HFBJIN_01535 or HFBJIN_08875 or HFBJIN_10130 or HFBJIN_11365.
- NAD + 2-phenylethanol <-> H+ + NADH + alpha-Tolualdehyde in the cytosol. Phenylethylalcohol:NAD+ oxidoreductase (EC 1.1.1.1), encoded by HFBJIN_01535 or HFBJIN_08875 or HFBJIN_11365.
- NAD + 3-Mercaptolactate <-> H+ + NADH + Mercaptopyruvate in the cytosol. 3-Mercaptolactate:NAD+ oxidoreductase (EC 1.1.1.27), encoded by HFBJIN_05510 or HFBJIN_14420 or HFBJIN_20700 or HFBJIN_25060.
- 3-Phospho-D-erythronate <-> H2O + Phosphoenol-4-deoxy-3-tetrulosonate in the cytosol. 3-Phospho-D-erythronate hydro-lyase (EC 4.2.1.11), encoded by HFBJIN_03275 or HFBJIN_14035.
- NAD + Tyrosol <-> H+ + NADH + 4-Hydroxyphenylacetaldehyde in the cytosol. 4-Hydroxyphenylethanol:NAD+ oxidoreductase (EC 1.1.1.1), encoded by HFBJIN_01535 or HFBJIN_08875 or HFBJIN_11365.
- NAD + 5beta-Cholestane-3alpha,7alpha,26-triol <-> H+ + NADH + 3alpha,7alpha-Dihydroxy-5beta-cholestan-26-al in the cytosol. rxn03282 (EC 1.1.1.1), encoded by HFBJIN_01535 or HFBJIN_08875 or HFBJIN_11365.
- NAD + 3,4-Dihydroxyphenylethyleneglycol <-> H+ + NADH + 3,4-Dihydroxymandelaldehyde in the cytosol. 3,4-Dihydroxyphenylethyleneglycol:NAD+ oxidoreductase (EC 1.1.1.1), encoded by HFBJIN_01535 or HFBJIN_08875 or HFBJIN_11365.
- NAD + Isoamyl alcohol <-> H+ + NADH + 3-Methylbutanal in the cytosol. 3-Methylbutanol:NAD(P) oxidoreductase (EC 1.1.1.1), encoded by HFBJIN_01535 or HFBJIN_08875 or HFBJIN_11365.
- NAD + 1-Naphthalenemethanol <-> H+ + NADH + 1-Naphthaldehyde in the cytosol. 1-hydroxymethylnaphthalene:NAD+ oxidoreductase (EC 1.1.1.1), encoded by HFBJIN_01535 or HFBJIN_08875 or HFBJIN_11365.
- NAD + (2-Naphthyl)methanol <-> H+ + NADH + 2-Naphthaldehyde in the cytosol. (2-naphthyl)methanol:NAD+ oxidoreductase (EC 1.1.1.1), encoded by HFBJIN_01535 or HFBJIN_08875 or HFBJIN_11365.
- H+ + NADH + Chloral hydrate -> H2O + NAD + Trichloroethanol in the cytosol. Trichloroethanol:NAD+ oxidoreductase (EC 1.1.1.1), encoded by HFBJIN_01535 or HFBJIN_08875 or HFBJIN_11365.
- H+ + NADH + Aldophosphamide <-> NAD + Alcophosphamide in the cytosol. alcophosphamide:NAD+ oxidoreductase (EC 1.1.1.1), encoded by HFBJIN_01535 or HFBJIN_08875 or HFBJIN_11365.
- NAD + 2-Phenyl-1,3-propanediol monocarbamate <-> H+ + NADH + 3-Carbamoyl-2-phenylpropionaldehyde in the cytosol. 2-phenyl-1,3-propanediol monocarbamate:NAD+ oxidoreductase (EC 1.1.1.1), encoded by HFBJIN_01535 or HFBJIN_08875 or HFBJIN_11365.
- NAD + 4-Hydroxy-5-phenyltetrahydro-1,3-oxazin-2-one <-> H+ + NADH + 5-Phenyl-1,3-oxazinane-2,4-dione in the cytosol. 4-hydroxy-5-phenyltetrahydro-1,3-oxazin-2-one:NAD+ oxidoreductase (EC 1.1.1.1), encoded by HFBJIN_01535 or HFBJIN_08875 or HFBJIN_11365.
- NAD + trans-3-Chloro-2-propene-1-ol <-> H+ + NADH + 3-Chloroallyl aldehyde in the cytosol. trans-3-Chloro-2-propene-1-ol:NAD+ oxidoreductase (EC 1.1.1.1), encoded by HFBJIN_01535 or HFBJIN_08875 or HFBJIN_11365.
- NAD + cis-3-Chloro-2-propene-1-ol <-> H+ + NADH + cis-3-Chloroallyl aldehyde in the cytosol. cis-3-Chloro-2-propene-1-ol:NAD+ oxidoreductase (EC 1.1.1.1), encoded by HFBJIN_01535 or HFBJIN_08875 or HFBJIN_11365.
- ATP + ALPHA-D-GLUCOSE -> H+ + ADP + 6-O-phosphonato-alpha-D-glucopyranose in the cytosol. ATP:alpha-D-glucose 6-phosphotransferase (EC 2.7.1.1, 2.7.1.2), encoded by HFBJIN_24080 or HFBJIN_24985.
- 6-O-phosphonato-alpha-D-glucopyranose <-> 6-O-phosphonato-beta-D-fructofuranose in the cytosol. alpha-D-Glucose 6-phosphate ketol-isomerase (EC 5.3.1.9), encoded by HFBJIN_01820.
- L-ribulose-5-phosphate <-> L-Xylulose 5-phosphate in the cytosol. Ribulose Phosphate 3 Epimerase (EC 5.1.3.1), encoded by HFBJIN_03000 or HFBJIN_06495.

Genes: HFBJIN_02740, HFBJIN_24670, HFBJIN_01535, HFBJIN_08875, HFBJIN_11365, HFBJIN_06550, HFBJIN_24080, HFBJIN_24985, HFBJIN_03275, HFBJIN_14035, HFBJIN_05510, HFBJIN_14420, HFBJIN_20700, HFBJIN_25060, HFBJIN_01820, HFBJIN_09995, HFBJIN_12605, HFBJIN_20295, HFBJIN_03250, HFBJIN_03255, HFBJIN_03000, HFBJIN_06495, HFBJIN_10130